Nicotinate and nicotinamide metabolism in Desulfurobacterium thermolithotrophum DSM 11699
Subsystem of KBase model GCF_000191045.1, a genome-scale metabolic model of Desulfurobacterium thermolithotrophum DSM 11699. It holds 11 reactions and 11 genes.
The model file names no subsystems; reactions are grouped by the subsystem or pathway that their identifiers have in BiGG, VMH, KEGG or MetaCyc, so a group may be only a fragment of its pathway.

reaction | equation | compartment | EC | gene rule | PMID
N-Ribosylnicotinamide:orthophosphate ribosyltransferase | Phosphate + N-Ribosylnicotinamide ⇌ H+ + Nicotinamide + Ribose 1-phosphate | cytosol | 2.4.2.1 | DESTER_RS06150 and DESTER_RS04785 | -
Nicotinamide amidohydrolase | H2O + Nicotinamide → NH3 + Niacin | cytosol | 3.5.1.19, 3.5.1.4 | DESTER_RS02455 | -
Nicotinate D-ribonucleoside:orthophosphate ribosyltransferase | Phosphate + Nicotinate D-ribonucleoside ⇌ H+ + Niacin + Ribose 1-phosphate | cytosol | 2.4.2.1 | DESTER_RS06150 and DESTER_RS04785 | -
Nicotinate D-ribonucleotide:diphosphate phosphoribosyltransferase | PPi + Nicotinate ribonucleotide ⇌ PRPP + Niacin | cytosol | 2.4.2.11 | DESTER_RS02090 | -
Nicotinate-nucleotide:pyrophosphate phosphoribosyltransferase (carboxylating) | H+ + PRPP + Quinolinate → CO2 + PPi + Nicotinate ribonucleotide | cytosol | 2.4.2.19 | DESTER_RS05690 | -
ATP:nicotinamide-nucleotide adenylyltransferase | ATP + Nicotinate ribonucleotide ⇌ PPi + Deamido-NAD | cytosol | 2.7.7.1, 2.7.7.18 | DESTER_RS00620 | -
Deamido-NAD+:L-glutamine amido-ligase (AMP-forming) | H2O + ATP + L-Glutamine + Deamido-NAD → NAD + PPi + AMP + L-Glutamate + 2 H+ | cytosol | 6.3.5.1 | DESTER_RS03425 | -
deamido-NAD+:ammonia ligase (AMP-forming) | ATP + NH3 + Deamido-NAD → NAD + PPi + AMP + 2 H+ | cytosol | 6.3.1.5, 6.3.5.1 | DESTER_RS03420 | -
ATP:NAD+ 2'-phosphotransferase | ATP + NAD ⇌ NADP + ADP + H+ | cytosol | 2.7.1.23 | DESTER_RS07695 | -
L-aspartate:oxygen oxidoreductase | O2 + L-Aspartate → H2O2 + H+ + Iminoaspartate | cytosol | 1.4.3.16 | DESTER_RS01675 | -
glycerone phosphate:iminosuccinate alkyltransferase (cyclizing) | Glycerone-phosphate + Iminoaspartate → 2 H2O + Phosphate + Quinolinate | cytosol | 2.5.1.72 | DESTER_RS00335 | -

Genes: DESTER_RS00335, DESTER_RS03425, DESTER_RS05690, DESTER_RS02455, DESTER_RS00620, DESTER_RS06150, DESTER_RS04785, DESTER_RS02090, DESTER_RS07695, DESTER_RS01675, DESTER_RS03420